One subsystem of universe_grampos (cdanielmachado/carveme), a genome-scale metabolic model of an organism or community that the file does not name: 180 reactions.
The model file names no subsystems; reactions are grouped by the subsystem or pathway that their identifiers have in BiGG, VMH, KEGG or MetaCyc, so a group may be only a fragment of its pathway.

1. P-aminobenzoyl-glutamate hydrolase
   4-aminobenzoyl-glutamate + H2O <-> 4-Aminobenzoate + L-Glutamate  (cytosol)

2. Dihydropteroate synthase, EC 2.5.1.15
   4-Aminobenzoate + 6-hydroxymethyl-dihydropterin pyrophosphate -> Dihydropteroate + Diphosphate  (cytosol)

3. Dihydrofolate synthase, EC 6.3.2.12, 6.3.2.17
   ATP + Dihydropteroate + L-Glutamate -> ADP + 7,8-Dihydrofolate + H+ + Phosphate  (cytosol)

4. Dihydrofolate reductase, EC 1.5.1.3
   7,8-Dihydrofolate + H+ + NADPH <-> NADP+ + 5,6,7,8-Tetrahydrofolate  (cytosol)

5. Gamma-glutamylcysteine synthetase, EC 6.3.2.2
   ATP + L-Cysteine + L-Glutamate -> ADP + Gamma-L-Glutamyl-L-cysteine + H+ + Phosphate  (cytosol)

6. Glutathione synthetase, EC 6.3.2.3
   ATP + Gamma-L-Glutamyl-L-cysteine + Glycine -> ADP + Reduced glutathione + H+ + Phosphate  (cytosol)

7. Formaldehyde glutathione ligase (spontaneous), EC 4.4.1.22
   Formaldehyde + Reduced glutathione <-> Hydroxymethylglutathione  (cytosol)

8. Formaldehyde dehydrogenase, EC 1.1.1.284
   Hydroxymethylglutathione + NAD+ <-> S-Formylglutathione + H+ + NADH  (cytosol)

9. S-Formylglutathione hydralase, EC 3.1.2.12
   S-Formylglutathione + H2O -> Formate + Reduced glutathione + H+  (cytosol)

10. Glutathione oxidoreductase, EC 1.8.1.7
   Oxidized glutathione + H+ + NADPH <-> 2 Reduced glutathione + NADP+  (cytosol)

11. Glutamyl-tRNA synthetase, EC 6.1.1.17, 6.1.1.24
   ATP + L-Glutamate + TRNA (Glu) -> AMP + L-Glutamyl-tRNA(Glu) + Diphosphate  (cytosol)

12. Glutamyl-tRNA reductase, EC 1.2.1.70
   L-Glutamyl-tRNA(Glu) + H+ + NADPH -> L-Glutamate 1-semialdehyde + NADP+ + TRNA (Glu)  (cytosol)

13. Glutamate-1-semialdehyde aminotransferase, EC 5.4.3.8
   L-Glutamate 1-semialdehyde <-> 5-Amino-4-oxopentanoate  (cytosol)

14. Porphobilinogen synthase, EC 4.2.1.24
   2 5-Amino-4-oxopentanoate -> 2 H2O + H+ + Porphobilinogen  (cytosol)

15. Hydroxymethylbilane synthase, EC 2.5.1.61, 4.3.1.8
   H2O + 4 Porphobilinogen -> Hydroxymethylbilane + 4 Ammonium  (cytosol)

16. Uroporphyrinogen-III synthase, EC 4.2.1.75
   Hydroxymethylbilane -> H2O + Uroporphyrinogen III  (cytosol)

17. Uroporphyrinogen methyltransferase, EC 2.1.1.107
   2 S-Adenosyl-L-methionine + Uroporphyrinogen III -> 2 S-Adenosyl-L-homocysteine + Dihydrosirohydrochlorin + H+  (cytosol)

18. Sirohydrochlorin dehydrogenase (NAD), EC 1.3.1.76
   Dihydrosirohydrochlorin + NAD+ -> H+ + NADH + Sirohydrochlorin  (cytosol)

19. Sirohydrochlorin ferrochelatase, EC 4.99.1.4
   Fe2+ + Sirohydrochlorin -> 3 H+ + Siroheme  (cytosol)

20. Uroporphyrinogen decarboxylase (uroporphyrinogen III), EC 4.1.1.37
   4 H+ + Uroporphyrinogen III -> 4 CO2 + Coproporphyrinogen III  (cytosol)

21. Coproporphyrinogen oxidase (O2 required), EC 1.3.3.3
   Coproporphyrinogen III + 2 H+ + O2 -> 2 CO2 + 2 H2O + Protoporphyrinogen IX  (cytosol)

22. Protoporphyrinogen oxidase (aerobic), EC 1.3.3.4
   1.5 O2 + Protoporphyrinogen IX -> 3 H2O + Protoporphyrin  (cytosol)

23. Ferrochelatase, EC 4.99.1.1
   Fe2+ + Protoporphyrin -> 2 H+ + Protoheme  (cytosol)

24. Heme O synthase, EC 2.5.1.-
   Farnesyl diphosphate + H2O + Protoheme -> Heme O C49H56FeN4O5 + Diphosphate  (cytosol)

25. FCLT2
   Iron(II) mycobactin T + Protoporphyrin -> 2 H+ + Mycobactin T + Protoheme  (cytosol)

26. Protoporphyrinogen oxidase (anaerobic), EC 1.3.3.4
   3 Fumarate + Protoporphyrinogen IX -> Protoporphyrin + 3 Succinate  (cytosol)

27. Oxygen Independent coproporphyrinogen-III oxidase, EC 1.3.98.3, 1.3.99.22
   2 S-Adenosyl-L-methionine + Coproporphyrinogen III -> 2 CO2 + 2 5'-Deoxyadenosine + 2 L-Methionine + Protoporphyrinogen IX  (cytosol)

28. 5'-deoxyadenosine nuclosidase
   5'-Deoxyadenosine + H2O -> 5'-deoxyribose + Adenine  (cytosol)

29. GSEALD
   L-Glutamate 1-semialdehyde + H2O + NADP+ -> L-Glutamate + 2 H+ + NADPH  (cytosol)

30. O-Phospho-4-hydroxy-L-threonine:2-oxoglutarate aminotransferase, EC 2.6.1.52
   L-Glutamate + 2-Oxo-3-hydroxy-4-phosphobutanoate <-> 2-Oxoglutarate + O-Phospho-4-hydroxy-L-threonine  (cytosol)

31. 2-oxoglutarate decarboxylase, EC 4.1.1.71
   2-Oxoglutarate + H+ + Thiamine diphosphate -> CO2 + Succinate semialdehyde-thiamin diphosphate anion  (cytosol)

32. 2-succinyl-6-hydroxy-2,4-cyclohexadiene 1-carboxylate synthase
   Isochorismate + Succinate semialdehyde-thiamin diphosphate anion -> 2-Succinyl-6-hydroxy-2,4-cyclohexadiene-1-carboxylate + Pyruvate + Thiamine diphosphate  (cytosol)

33. O-succinylbenzoate-CoA synthase, EC 4.2.1.113
   2-Succinyl-6-hydroxy-2,4-cyclohexadiene-1-carboxylate -> H2O + O-Succinylbenzoate  (cytosol)

34. O-succinylbenzoate-CoA ligase, EC 6.2.1.26
   ATP + CoA + O-Succinylbenzoate -> AMP + Diphosphate + O-Succinylbenzoyl-CoA  (cytosol)

35. 1,4-dihydroxy-2-napthoyl-CoA synthase
   H+ + O-Succinylbenzoyl-CoA -> 1,4-dihydroxy-2-napthoyl-CoA + H2O  (cytosol)

36. 1,4-dihydroxy-2-napthoyl-CoA thioesterase
   1,4-dihydroxy-2-napthoyl-CoA + H2O -> CoA + 1,4-Dihydroxy-2-naphthoate + H+  (cytosol)

37. 1,4-dihydroxy-2-naphthoate octaprenyltransferase
   1,4-Dihydroxy-2-naphthoate + All-trans-Octaprenyl diphosphate -> 2-Demethylmenaquinone 8 + CO2 + H+ + Diphosphate  (cytosol)

38. S-adenosylmethione:2-demethylmenaquinone methyltransferase
   2-Demethylmenaquinone 8 + S-Adenosyl-L-methionine -> S-Adenosyl-L-homocysteine + H+ + Menaquinone 8  (cytosol)

39. L-aspartate oxidase
   L-Aspartate + Menaquinone 8 -> H+ + Iminoaspartate + Menaquinol 8  (cytosol)

40. Quinolinate synthase, EC 2.5.1.72
   Dihydroxyacetone phosphate + Iminoaspartate -> 2 H2O + Phosphate + Quinolinate  (cytosol)

41. Nicotinate-nucleotide diphosphorylase (carboxylating), EC 2.4.2.19
   2 H+ + 5-Phospho-alpha-D-ribose 1-diphosphate + Quinolinate -> CO2 + Nicotinate D-ribonucleotide + Diphosphate  (cytosol)

42. 1,4-dihydroxy-2-naphthoate octaprenyltransferase, EC 2.5.1.74
   1,4-Dihydroxy-2-naphthoate + H+ + All-trans-Octaprenyl diphosphate -> 2-Demethylmenaquinol 8 + CO2 + Diphosphate  (cytosol)

43. S-adenosylmethione:2-demthylmenaquinole methyltransferase (menaquinone 8), EC 2.1.1.163
   2-Demethylmenaquinol 8 + S-Adenosyl-L-methionine -> S-Adenosyl-L-homocysteine + H+ + Menaquinol 8  (cytosol)

44. Naphthoate synthase, EC 4.1.3.36
   O-Succinylbenzoyl-CoA -> CoA + 1,4-Dihydroxy-2-naphthoate  (cytosol)

45. 1-deoxy-D-xylulose 5-phosphate synthase, EC 2.2.1.7
   Glyceraldehyde 3-phosphate + H+ + Pyruvate -> CO2 + 1-deoxy-D-xylulose 5-phosphate  (cytosol)

46. 1-deoxy-D-xylulose reductoisomerase, EC 1.1.1.267
   1-deoxy-D-xylulose 5-phosphate + H+ + NADPH -> 2-C-methyl-D-erythritol 4-phosphate + NADP+  (cytosol)

47. 2-C-methyl-D-erythritol 4-phosphate cytidylyltransferase, EC 2.7.7.60
   2-C-methyl-D-erythritol 4-phosphate + CTP + H+ -> 4-(cytidine 5'-diphospho)-2-C-methyl-D-erythritol + Diphosphate  (cytosol)

48. 4-(cytidine 5'-diphospho)-2-C-methyl-D-erythritol kinase, EC 2.7.1.148
   4-(cytidine 5'-diphospho)-2-C-methyl-D-erythritol + ATP -> 2-phospho-4-(cytidine 5'-diphospho)-2-C-methyl-D-erythritol + ADP + H+  (cytosol)

49. 2-C-methyl-D-erythritol 2,4-cyclodiphosphate synthase, EC 4.6.1.12
   2-phospho-4-(cytidine 5'-diphospho)-2-C-methyl-D-erythritol -> 2-C-methyl-D-erythritol 2,4-cyclodiphosphate + CMP  (cytosol)

50. 2C-methyl-D-erythritol 2,4 cyclodiphosphate dehydratase
   2-C-methyl-D-erythritol 2,4-cyclodiphosphate + NADH -> 1-hydroxy-2-methyl-2-(E)-butenyl 4-diphosphate + H2O + NAD+  (cytosol)

51. 1-hydroxy-2-methyl-2-(E)-butenyl 4-diphosphate reductase (dmpp), EC 1.17.1.2
   1-hydroxy-2-methyl-2-(E)-butenyl 4-diphosphate + H+ + NADH -> Dimethylallyl diphosphate + H2O + NAD+  (cytosol)

52. Dimethylallyltranstransferase, EC 2.5.1.1
   Dimethylallyl diphosphate + Isopentenyl diphosphate -> Geranyl diphosphate + Diphosphate  (cytosol)

53. Geranyltranstransferase, EC 2.5.1.10
   Geranyl diphosphate + Isopentenyl diphosphate -> Farnesyl diphosphate + Diphosphate  (cytosol)

54. Octaprenyl pyrophosphate synthase, EC 2.5.1.90
   Farnesyl diphosphate + 5 Isopentenyl diphosphate -> All-trans-Octaprenyl diphosphate + 5 Diphosphate  (cytosol)

55. Hydroxybenzoate octaprenyltransferase, EC 2.5.1.39
   4-Hydroxybenzoate + All-trans-Octaprenyl diphosphate -> 3-Octaprenyl-4-hydroxybenzoate + Diphosphate  (cytosol)

56. Octaprenyl-hydroxybenzoate decarboxylase, EC 4.1.1.98
   3-Octaprenyl-4-hydroxybenzoate + H+ -> 2-Octaprenylphenol + CO2  (cytosol)

57. 2-Octaprenylphenol hydroxylase
   2-Octaprenylphenol + 0.5 O2 -> 2-Octaprenyl-6-hydroxyphenol  (cytosol)

58. 2-Octaprenylphenol hydroxylase (anaerobic)
   2-Octaprenylphenol + 2 ATP + 3 H2O + NAD+ -> 2-Octaprenyl-6-hydroxyphenol + 2 ADP + 3 H+ + NADH + 2 Phosphate  (cytosol)

59. 2-Octaprenylphenol hydroxylase (NADPH)
   2-Octaprenylphenol + H+ + NADPH + O2 -> 2-Octaprenyl-6-hydroxyphenol + H2O + NADP+  (cytosol)

60. Isopentenyl-diphosphate D-isomerase, EC 5.3.3.2
   Isopentenyl diphosphate <-> Dimethylallyl diphosphate  (cytosol)

61. 1-hydroxy-2-methyl-2-(E)-butenyl 4-diphosphate reductase (ipdp), EC 1.17.1.2
   1-hydroxy-2-methyl-2-(E)-butenyl 4-diphosphate + H+ + NADH -> H2O + Isopentenyl diphosphate + NAD+  (cytosol)

62. Pyridoxine 5'-phosphate synthase
   1-deoxy-D-xylulose 5-phosphate + NAD+ + O-Phospho-4-hydroxy-L-threonine -> CO2 + 2 H2O + H+ + NADH + Pyridoxine 5'-phosphate + Phosphate  (cytosol)

63. Pyridoxine 5'-phosphate oxidase (anaerboic
   NAD+ + Pyridoxine 5'-phosphate -> H+ + NADH + Pyridoxal 5'-phosphate  (cytosol)

64. D-alanine transaminase
   D-Alanine + Pyridoxal 5'-phosphate -> Pyridoxamine 5'-phosphate + Pyruvate  (cytosol)

65. Hypothetical enyme, EC 3.1.3.74
   H2O + Pyridoxamine 5'-phosphate -> Phosphate + Pyridoxamine  (cytosol)

66. Pyridoxamine kinase, EC 2.7.1.35
   ATP + Pyridoxamine -> ADP + H+ + Pyridoxamine 5'-phosphate  (cytosol)

67. Pyridoxamine 5'-phosphate oxidase, EC 1.4.3.5
   H2O + O2 + Pyridoxamine 5'-phosphate -> Hydrogen peroxide + Ammonium + Pyridoxal 5'-phosphate  (cytosol)

68. Alanine transaminase
   L-Alanine + Pyridoxal 5'-phosphate -> Pyridoxamine 5'-phosphate + Pyruvate  (cytosol)

69. Pyridoxal 5-phosphate phosphatase, EC 3.1.3.74
   H2O + Pyridoxal 5'-phosphate -> Phosphate + Pyridoxal  (cytosol)

70. Pyridoxal kinase, EC 2.7.1.35
   ATP + Pyridoxal -> ADP + H+ + Pyridoxal 5'-phosphate  (cytosol)

71. Pyridoxal 5-phosphate synthase, EC 4.3.3.6
   Glyceraldehyde 3-phosphate + L-Glutamine + D-Ribulose 5-phosphate <-> L-Glutamate + 3 H2O + H+ + Phosphate + Pyridoxal 5'-phosphate  (cytosol)

72. Pyridoxine 5'-phosphate oxidase, EC 1.4.3.5
   O2 + Pyridoxine 5'-phosphate -> Hydrogen peroxide + Pyridoxal 5'-phosphate  (cytosol)

73. Pyridoxine 5-phosphate phosphatase, EC 3.1.3.74
   H2O + Pyridoxine 5'-phosphate -> Phosphate + Pyridoxine  (cytosol)

74. Pyridoxine kinase, EC 2.7.1.35
   ATP + Pyridoxine -> ADP + H+ + Pyridoxine 5'-phosphate  (cytosol)

75. Thiazole phosphate synthesis
   ATP + L-Cysteine + 1-deoxy-D-xylulose 5-phosphate + L-Tyrosine -> 4-Hydroxy-benzyl alcohol + 4-Methyl-5-(2-phosphoethyl)-thiazole + L-Alanine + AMP + CO2 + H2O + H+ + Diphosphate  (cytosol)

76. Thiamine-phosphate diphosphorylase, EC 2.5.1.3
   2-Methyl-4-amino-5-hydroxymethylpyrimidine diphosphate + 4-Methyl-5-(2-phosphoethyl)-thiazole + H+ -> Diphosphate + Thiamin monophosphate  (cytosol)

77. Thiamine-phosphate kinase, EC 2.7.4.16
   ATP + Thiamin monophosphate -> ADP + Thiamine diphosphate  (cytosol)

78. Thiamin pyrophosphatase, EC 3.6.1.-, 3.6.1.15
   H2O + Thiamine diphosphate -> H+ + Phosphate + Thiamin monophosphate  (cytosol)

79. Acidphosphatase, EC 3.1.3.2
   2 H2O + Thiamine diphosphate -> H+ + 2 Phosphate + Thiamin  (cytosol)

80. Thiamine kinase, EC 2.7.1.89
   ATP + Thiamin -> ADP + H+ + Thiamin monophosphate  (cytosol)

81. 8-amino-7-oxononanoate synthase, EC 2.3.1.47
   L-Alanine + H+ + Pimeloyl-CoA <-> 8-Amino-7-oxononanoate + CO2 + CoA  (cytosol)

82. Adenosylmethionine-8-amino-7-oxononanoate transaminase, EC 2.6.1.62
   8-Amino-7-oxononanoate + S-Adenosyl-L-methionine <-> S-Adenosyl-4-methylthio-2-oxobutanoate + 7,8-Diaminononanoate  (cytosol)

83. Dethiobiotin synthase, EC 6.3.3.3
   ATP + CO2 + 7,8-Diaminononanoate -> ADP + Dethiobiotin + 3 H+ + Phosphate  (cytosol)

84. Biotin synthase (ala-L producing)
   L-Cysteine + Dethiobiotin <-> L-Alanine + Biotin + 2 H+  (cytosol)

85. Biotin synthase, EC 2.8.1.6
   Dethiobiotin + 2 Sulfur <-> Biotin + Hydrogen sulfide  (cytosol)

86. Biotin synthase, EC 2.8.1.6
   S-Adenosyl-L-methionine + Dethiobiotin + Sulfur -> Biotin + 5'-Deoxyadenosine + H+ + L-Methionine  (cytosol)

87. DTBTST
   2 S-Adenosyl-L-methionine + Dethiobiotin + Sulfur -> Biotin + 2 5'-Deoxyadenosine + 2 L-Methionine  (cytosol)

88. 2-succinyl-5-enolpyruvyl-6-hydroxy-3-cyclohexene-1-carboxylate synthase, EC 2.2.1.9
   2-Oxoglutarate + H+ + Isochorismate -> 2-succinyl-5-enolpyruvyl-6-hydroxy-3-cyclohexene-1-carboxylate + CO2  (cytosol)

89. 2-succinyl-6-hydroxy-2,4-cyclohexadiene 1-carboxylate synthase, EC 4.2.99.20
   2-succinyl-5-enolpyruvyl-6-hydroxy-3-cyclohexene-1-carboxylate -> 2-Succinyl-6-hydroxy-2,4-cyclohexadiene-1-carboxylate + Pyruvate  (cytosol)

90. 4-Hydroxy-L-threonine synthase, EC 4.2.3.1
   H2O + O-Phospho-4-hydroxy-L-threonine -> 4-Hydroxy-L-threonine + Phosphate  (cytosol)

91. 4-Hydroxy-L-threonine kinase, EC 2.7.1
   4-Hydroxy-L-threonine + ATP -> ADP + H+ + O-Phospho-4-hydroxy-L-threonine  (cytosol)

92. Acyl-carrier protein synthase, EC 2.7.8.7
   Apoprotein + CoA -> Acyl carrier protein + H+ + Adenosine 3',5'-bisphosphate  (cytosol)

93. 4-amino-4-deoxychorismate synthase, EC 2.6.1.85
   Chorismate + L-Glutamine -> 4-amino-4-deoxychorismate + L-Glutamate  (cytosol)

94. 4-aminobenzoate synthase, EC 4.1.3.38
   4-amino-4-deoxychorismate -> 4-Aminobenzoate + H+ + Pyruvate  (cytosol)

95. Adenosyl cobinamide kinase, EC 2.7.1.156
   Adenosyl cobinamide + ATP -> Adenosyl cobinamide phosphate + ADP + H+  (cytosol)

96. 4-amino-2-methyl-5-phosphomethylpyrimidine synthetase
   5-amino-1-(5-phospho-D-ribosyl)imidazole + H2O + NAD+ -> 4-Amino-2-methyl-5-phosphomethylpyrimidine + 2 Formate + 3 H+ + NADH  (cytosol)

97. Phosphomethylpyrimidine kinase, EC 2.7.4.7
   4-Amino-2-methyl-5-phosphomethylpyrimidine + ATP -> 2-Methyl-4-amino-5-hydroxymethylpyrimidine diphosphate + ADP  (cytosol)

98. 2-Methyl-4-amino-5-hydroxymethylpyrimidine diphosphatase
   2-Methyl-4-amino-5-hydroxymethylpyrimidine diphosphate + H2O -> 4-Amino-2-methyl-5-phosphomethylpyrimidine + H+ + Phosphate  (cytosol)

99. Aspartate 1-decarboxylase, EC 4.1.1.11, 4.1.1.15
   L-Aspartate + H+ -> Beta-Alanine + CO2  (cytosol)

100. Pantothenate synthase, EC 6.3.2.1
   Beta-Alanine + ATP + (R)-Pantoate -> AMP + H+ + (R)-Pantothenate + Diphosphate  (cytosol)

101. Pantothenate kinase, EC 2.7.1.33
   ATP + (R)-Pantothenate -> D-4'-Phosphopantothenate + ADP + H+  (cytosol)

102. Phosphopantothenate-cysteine ligase, EC 6.3.2.5
   D-4'-Phosphopantothenate + CTP + L-Cysteine -> N-((R)-4-Phosphopantothenoyl)-L-cysteine + CMP + H+ + Diphosphate  (cytosol)

103. Phosphopantothenoylcysteine decarboxylase, EC 4.1.1.36
   N-((R)-4-Phosphopantothenoyl)-L-cysteine + H+ -> CO2 + Pantetheine 4'-phosphate  (cytosol)

104. Pantetheine-phosphate adenylyltransferase, EC 2.7.7.3
   ATP + H+ + Pantetheine 4'-phosphate -> Dephospho-CoA + Diphosphate  (cytosol)

105. Dephospho-CoA kinase, EC 2.7.1.24
   ATP + Dephospho-CoA -> ADP + CoA + H+  (cytosol)

106. L-aspartate oxidase
   L-Aspartate + Ubiquinone-8 -> H+ + Iminoaspartate + Ubiquinol-8  (cytosol)

107. L-aspartate oxidase, EC 1.5.99
   L-Aspartate + Fumarate -> H+ + Iminoaspartate + Succinate  (cytosol)

108. L-aspartate oxidase, EC 1.4.3.16
   L-Aspartate + O2 -> Hydrogen peroxide + H+ + Iminoaspartate  (cytosol)

109. 6-carboxyhexanoate-CoA ligase, EC 6.2.1.14
   ATP + CoA + Pimelate -> AMP + Pimeloyl-CoA + Diphosphate  (cytosol)

110. Chorismate pyruvate lyase, EC 4.1.3.40
   Chorismate -> 4-Hydroxybenzoate + Pyruvate  (cytosol)

111. Cob I yrinate a c diamide adenosyltransferase 1
   ATP + Cob-I-yrinate-a-c-diamide + H+ <-> Adenosyl-cobyrinate-a-c-diamide + Inorganic triphosphate  (cytosol)

112. Cob I yrinate a c diamide adenosyltransferase 2
   ATP + Cob-I-yrinate-a-c-diamide + H2O -> Adenosyl-cobyrinate-a-c-diamide + Phosphate + Diphosphate  (cytosol)

113. 3,4-Dihydroxy-2-butanone-4-phosphate synthase, EC 4.1.99.12
   D-Ribulose 5-phosphate -> 3,4-dihydroxy-2-butanone 4-phosphate + Formate  (cytosol)

114. Riboflavin synthase, EC 2.5.1.78, 2.5.1.9
   4-(1-D-Ribitylamino)-5-aminouracil + 3,4-dihydroxy-2-butanone 4-phosphate -> 6,7-Dimethyl-8-(1-D-ribityl)lumazine + 2 H2O + Phosphate  (cytosol)

115. Riboflavin synthase, EC 2.5.1.9
   2 6,7-Dimethyl-8-(1-D-ribityl)lumazine -> 4-(1-D-Ribitylamino)-5-aminouracil + Riboflavin C17H20N4O6  (cytosol)

116. Flavin reductase, EC 1.5.1.30, 1.5.1.41
   H+ + NADPH + Riboflavin C17H20N4O6 -> NADP+ + Reduced riboflavin  (cytosol)

117. Flavin reductase (NAD), EC 1.5.1.36, 1.5.1.41
   H+ + NADH + Riboflavin C17H20N4O6 -> NAD+ + Reduced riboflavin  (cytosol)

118. Riboflavin kinase, EC 2.7.1.26
   ATP + Riboflavin C17H20N4O6 -> ADP + FMN C17H19N4O9P + H+  (cytosol)

119. FMN adenylyltransferase, EC 2.7.7.2
   ATP + FMN C17H19N4O9P + H+ -> FAD + Diphosphate  (cytosol)

120. FMN reductase, EC 1.5.1.-, 1.5.1.36, 1.5.1.39, 1.5.1.41, 1.5.1.42
   FMN C17H19N4O9P + H+ + NADH -> Reduced FMN + NAD+  (cytosol)

121. MNXR18583
   Reduced FMN + NADH + O2 <-> H+ + Barbiturate + 5,6-Dimethylbenzimidazole + D-Erythrose 4-phosphate + H2O + NAD+  (cytosol)

122. Erythrose 4-phosphate dehydrogenase, EC 1.2.1.72
   D-Erythrose 4-phosphate + H2O + NAD+ <-> 4-Phospho-D-erythronate + 2 H+ + NADH  (cytosol)

123. Erythronate 4-phosphate (4per) dehydrogenase, EC 1.1.1.290
   4-Phospho-D-erythronate + NAD+ <-> H+ + NADH + 2-Oxo-3-hydroxy-4-phosphobutanoate  (cytosol)

124. FMN reductase, EC 1.5.1.-, 1.5.1.38, 1.5.1.39
   FMN C17H19N4O9P + H+ + NADPH -> Reduced FMN + NADP+  (cytosol)

125. 2,3-dihydroxybenzoylserine hydrolase
   2,3-dihydroxybenzoylserine + H2O -> 2,3-Dihydroxybenzoate + L-Serine  (cytosol)

126. 2,3-dihydro-2,3-dihydroxybenzoate dehydrogenase, EC 1.3.1.28
   2,3-Dihydro-2,3-dihydroxybenzoate + NAD+ <-> 2,3-Dihydroxybenzoate + H+ + NADH  (cytosol)

127. 2,3-dihydroxybenzoate adenylate synthase, EC 2.7.7.58
   2,3-Dihydroxybenzoate + ATP + H+ -> (2,3-Dihydroxybenzoyl)adenylate + Diphosphate  (cytosol)

128. Enterochelin synthase
   3 (2,3-Dihydroxybenzoyl)adenylate + 3 L-seryl-AMP -> 6 AMP + Enterochelin + 10 H+  (cytosol)

129. (L-seryl)adenylate synthase
   ATP + H+ + L-Serine <-> Diphosphate + L-seryl-AMP  (cytosol)

130. 2 3 dihydroxybenzoylserine hydrolase
   2,3-dihydroxybenzoylserine + H2O -> 2,3-Dihydroxybenzoate + L-Serine  (cytosol)

131. Dihydromonapterin reductase
   Dihydromonapterin + H+ + NADPH -> NADP+ + Tetrahydromonapterin  (cytosol)

132. 1-Deoxy-D-xylulose kinase, EC 2.7.1
   ATP + 1-deoxy-D-xylulose -> ADP + 1-deoxy-D-xylulose 5-phosphate + H+  (cytosol)

133. FAD reductase, EC 1.5.1.36, 1.5.1.37, 1.5.1.45
   FAD + H+ + NADH -> FADH2 + NAD+  (cytosol)

134. FAD reductase, EC 1.5.1.30, 1.5.1.45
   FAD + H+ + NADPH -> FADH2 + NADP+  (cytosol)

135. R01195
   Reduced ferredoxin + H+ + NADP+ -> Oxidized ferredoxin + NADPH  (cytosol)

136. GDP diphosphokinase, EC 2.7.6.5
   ATP + GDP -> AMP + H+ + Guanosine 3',5'-bis(diphosphate)  (cytosol)

137. Guanosine-3',5'-bis(diphosphate) 3'-diphosphatase, EC 3.1.7.2
   H2O + Guanosine 3',5'-bis(diphosphate) -> GDP + Diphosphate  (cytosol)

138. Glutathione hydralase (periplasmic), EC 3.4.19.13
   Reduced glutathione + H2O -> Cys Gly + L-Glutamate  (periplasm)

139. GTP cyclohydrolase I, EC 3.5.4.16
   GTP + H2O -> 2-Amino-4-hydroxy-6-(erythro-1,2,3-trihydroxypropyl)dihydropteridine triphosphate + Formate + H+  (cytosol)

140. Dihydroneopterin triphosphate pyrophosphatase, EC 3.6.1.67
   2-Amino-4-hydroxy-6-(erythro-1,2,3-trihydroxypropyl)dihydropteridine triphosphate + H2O -> Dihydroneopterin monophosphate + H+ + Diphosphate  (cytosol)

141. Dihydroneopterin monophosphate dephosphorylase, EC 3.6.1.-
   Dihydroneopterin monophosphate + H2O -> Dihydroneopterin + Phosphate  (cytosol)

142. Dihydroneopterin aldolase reversible, EC 4.1.2.25
   Dihydroneopterin <-> 6-hydroxymethyl dihydropterin + Glycolaldehyde  (cytosol)

143. 6-hydroxymethyl-dihydropterin pyrophosphokinase, EC 2.7.6.3
   6-hydroxymethyl dihydropterin + ATP -> 6-hydroxymethyl-dihydropterin pyrophosphate + AMP + H+  (cytosol)

144. GTP cyclohydrolase II (25drapp), EC 3.5.4.25
   GTP + 3 H2O -> 2,5-Diamino-6-(ribosylamino)-4-(3H)-pyrimidinone 5'-phosphate + Formate + 2 H+ + Diphosphate  (cytosol)

145. Diaminohydroxyphosphoribosylaminopryrimidine deaminase (25drapp), EC 3.5.4.26
   2,5-Diamino-6-(ribosylamino)-4-(3H)-pyrimidinone 5'-phosphate + H2O + H+ -> 5-Amino-6-(5'-phosphoribosylamino)uracil + Ammonium  (cytosol)

146. 5-amino-6-(5-phosphoribosylamino)uracil reductase, EC 1.1.1.193
   5-Amino-6-(5'-phosphoribosylamino)uracil + H+ + NADPH -> 5-Amino-6-(5'-phosphoribitylamino)uracil + NADP+  (cytosol)

147. Pyrimidine phosphatase, EC 3.1.3.-, 3.1.3.104
   5-Amino-6-(5'-phosphoribitylamino)uracil + H2O -> 4-(1-D-Ribitylamino)-5-aminouracil + Phosphate  (cytosol)

148. GTP diphosphokinase, EC 2.7.6.5
   ATP + GTP -> AMP + Guanosine 3'-diphosphate 5'-triphosphate + H+  (cytosol)

149. Guanosine 3'-diphosphate 5'-triphosphate 3'-diphosphatase, EC 3.1.7.2
   Guanosine 3'-diphosphate 5'-triphosphate + H2O -> GTP + Diphosphate  (cytosol)

150. Guanosine-5'-triphosphate,3'-diphosphate diphosphatase, EC 3.6.1.11, 3.6.1.40
   Guanosine 3'-diphosphate 5'-triphosphate + H2O -> H+ + Phosphate + Guanosine 3',5'-bis(diphosphate)  (cytosol)

151. Hydroxyethylthiazole kinase, EC 2.7.1.50
   4-Methyl-5-(2-hydroxyethyl)-thiazole + ATP -> 4-Methyl-5-(2-phosphoethyl)-thiazole + ADP + H+  (cytosol)

152. Hydroxymethylpyrimidine kinase (ATP), EC 2.7.1.49
   4-Amino-5-hydroxymethyl-2-methylpyrimidine + ATP -> 4-Amino-2-methyl-5-phosphomethylpyrimidine + ADP + H+  (cytosol)

153. Isochorismate synthase, EC 5.4.4.2
   Chorismate <-> Isochorismate  (cytosol)

154. Isochorismatase, EC 3.3.2.1
   H2O + Isochorismate -> 2,3-Dihydro-2,3-dihydroxybenzoate + Pyruvate  (cytosol)

155. Lipoate-ATP adenylate transferase, EC 2.7.7.63, 6.3.1.20
   ATP + Lipoate + H+ -> Lipoyl-AMP + Diphosphate  (cytosol)

156. Lipoyl-adenylate protein ligase
   Lipoyl-AMP -> AMP + Lipoate (protein bound)  (cytosol)

157. L threonine kinase, EC 2.7.1.177
   ATP + L-Threonine -> ADP + H+ + L-Threonine O-3-phosphate  (cytosol)

158. L threonine phosphate decarboxylase, EC 4.1.1.81
   H+ + L-Threonine O-3-phosphate -> D-1-Aminopropan-2-ol O-phosphate + CO2  (cytosol)

159. 3-methyl-2-oxobutanoate hydroxymethyltransferase, EC 2.1.2.11
   3-Methyl-2-oxobutanoate + H2O + 5,10-Methylenetetrahydrofolate -> 2-Dehydropantoate + 5,6,7,8-Tetrahydrofolate  (cytosol)

160. 2-dehydropantoate 2-reductase, EC 1.1.1.169
   2-Dehydropantoate + H+ + NADPH -> NADP+ + (R)-Pantoate  (cytosol)

161. NAD diphosphatase, EC 3.6.1.22, 3.6.1.9
   H2O + NAD+ -> AMP + 2 H+ + NMN  (cytosol)

162. Nicotinamide-nucleotide adenylyltransferase, EC 2.7.7.1, 2.7.7.18
   ATP + H+ + NMN -> NAD+ + Diphosphate  (cytosol)

163. Nicotinamide-nucleotide amidase, EC 3.5.1.42
   H2O + NMN -> Ammonium + Nicotinate D-ribonucleotide  (cytosol)

164. NMN nucleosidase, EC 3.2.2.14
   H2O + NMN -> H+ + Nicotinamide + Alpha-D-Ribose 5-phosphate  (cytosol)

165. Nicotinamidase, EC 3.5.1.19
   H2O + Nicotinamide -> Nicotinate + Ammonium  (cytosol)

166. Nicotinic acid mononucleotide pyrophosphorylase, EC 6.3.4.21
   ATP + H2O + Nicotinate + 5-Phospho-alpha-D-ribose 1-diphosphate -> ADP + Nicotinate D-ribonucleotide + Phosphate + Diphosphate  (cytosol)

167. PDBL_4
   Dihydroxyacetone phosphate + L-Glutamine + Alpha-D-Ribose 5-phosphate -> L-Glutamate + 3 H2O + H+ + Phosphate + Pyridoxal 5'-phosphate  (cytosol)

168. NAD kinase, EC 2.7.1.23
   ATP + NAD+ -> ADP + H+ + NADP+  (cytosol)

169. NAD nucleosidase, EC 3.2.2.5, 3.2.2.6, 3.5.1.-
   H2O + NAD+ -> ADPribose + H+ + Nicotinamide  (cytosol)

170. NADP phosphatase, EC 3.1.3.-, 3.1.3.1, 3.1.3.2
   H2O + NADP+ -> NAD+ + Phosphate  (cytosol)

171. NAD synthase (nh3), EC 6.3.1.5, 6.3.5.1
   ATP + Deamino-NAD+ + Ammonium -> AMP + H+ + NAD+ + Diphosphate  (cytosol)

172. Nmn hydrolysis, EC 3.1.3.-, 3.1.3.5
   H2O + NMN -> Phosphate + N Ribosylnicotinamide  (extracellular space)

173. PDBL_3
   Dihydroxyacetone phosphate + L-Glutamine + D-Ribulose 5-phosphate -> L-Glutamate + 3 H2O + H+ + Phosphate + Pyridoxal 5'-phosphate  (cytosol)

174. PNCDC, EC 4.1.1.30
   H+ + N-Pantothenoylcysteine -> CO2 + Pantetheine  (cytosol)

175. Ribosylnicotinamide kinase, EC 2.7.1.22
   ATP + N Ribosylnicotinamide -> ADP + H+ + NMN  (cytosol)

176. Tyrosine lyase, EC 4.1.99.19
   S-Adenosyl-L-methionine + NADPH + L-Tyrosine -> P-Cresol + 5'-Deoxyadenosine + Dehydroglycine + H+ + L-Methionine + NADP+  (cytosol)

177. Fe(III) reduction
   FADH2 + 2 Iron (Fe3+) -> FAD + 2 Fe2+ + 2 H+  (cytosol)

178. Iron-sulfur cluster repair
   [3Fe-4S] damaged iron-sulfur cluster + Fe2+ -> [4Fe-4S] iron-sulfur cluster  (cytosol)

179. Iron-sulfur cluster damage (peroxide, spontaneous)
   2 [4Fe-4S] iron-sulfur cluster + Hydrogen peroxide + 2 H+ -> 2 [3Fe-4S] damaged iron-sulfur cluster + 2 Iron (Fe3+) + 2 H2O  (cytosol)

180. Iron-sulfur cluster damage (nitrous oxide, spontaneous)
   2 [4Fe-4S] iron-sulfur cluster + 2 H+ + 2 Nitric oxide -> 2 [3Fe-4S] damaged iron-sulfur cluster + 2 Iron (Fe3+) + H2O + Nitrous oxide  (cytosol)

Subsystem: Cofactor and Prosthetic Group Biosynthesis